Tyrosine, Tryptophan, and Phenylalanine Metabolism in Finegoldia magna ATCC 29328
Subsystem of Finegoldia magna ATCC 29328 (cgj-tang/MAMBO_MCMC_run), a genome-scale metabolic model of Finegoldia magna ATCC 29328. It holds 9 reactions and 11 genes.
The model file names no subsystems; reactions are grouped by the subsystem or pathway that their identifiers have in BiGG, VMH, KEGG or MetaCyc, so a group may be only a fragment of its pathway.

- D-Erythrose 4-phosphate + H2O + Phosphoenolpyruvate => 2-Dehydro-3-deoxy-D-arabino-heptonate 7-phosphate + phosphate in the cytosol. 3-deoxy-D-arabino-heptulosonate 7-phosphate synthetase (EC 4.1.2.15), encoded by Unknown and g.927.peg.710 and Unknown.
- 2-Dehydro-3-deoxy-D-arabino-heptonate 7-phosphate => 3-Dehydroquinate + phosphate in the cytosol. 3-dehydroquinate synthase (EC 4.2.3.4), encoded by g.927.peg.621.
- 3-Dehydroquinate => 3-Dehydroshikimate + H2O in the cytosol. 3-dehydroquinate dehydratase, irreversible (EC 4.2.1.10), encoded by g.927.peg.194.
- 3-Dehydroshikimate + H+ + NADPH <=> NADP+ + Shikimate in the cytosol. shikimate dehydrogenase (EC 1.1.1.25), encoded by g.927.peg.360.
- ATP + Shikimate => ADP + H+ + Shikimate 5-phosphate in the cytosol. shikimate kinase (EC 2.7.1.71), encoded by 334413.6.peg.1443.
- Phosphoenolpyruvate + Shikimate 5-phosphate <=> 5-O-(1-Carboxyvinyl)-3-phosphoshikimate + phosphate in the cytosol. 3-phosphoshikimate 1-carboxyvinyltransferase (EC 2.5.1.19), encoded by 334413.6.peg.1446.
- 5-O-(1-Carboxyvinyl)-3-phosphoshikimate => chorismate + phosphate in the cytosol. chorismate synthase (EC 4.2.3.5), encoded by 334413.6.peg.1445.
- chorismate => Prephenate in the cytosol. chorismate mutase (EC 5.4.99.5), encoded by 334413.6.peg.1444.
- 2-Oxoglutarate + L-tyrosine <=> 3-(4-hydroxyphenyl)pyruvate + L-glutamate(1-) in the cytosol. tyrosine transaminase (EC 2.6.1.5), encoded by g.927.peg.1211 or g.927.peg.1582.